Beta-alanine metabolism in Mobiluncus curtisii ATCC 43063
Subsystem of AGORA2 Mobiluncus curtisii ATCC 43063, a genome-scale metabolic model of Mobiluncus curtisii ATCC 43063, version 2.01. It holds 3 reactions and 3 genes.
Reactions are grouped by the subsystem they have in other AGORA2 strains.

1. Aminobutyraldehyde Dehydrogenase, EC 1.2.1.-, 1.2.1.19, 1.2.1.3
   4-Aminobutanal + H2O + NAD+ → 4-Aminobutanoate + 2 H+ + NADH  (cytoplasm)
   Genes: g.2215.peg.1302 or g.2215.peg.483 or g.2215.peg.1011

2. 4-Aminobutyraldehyde:nad[c]+ oxidoreductase, EC 1.2.1.3
   4-Aminobutanal + H2O + NADP+ ⇌ 4-Aminobutanoate + 2 H+ + NADPH  (cytoplasm)
   Genes: g.2215.peg.483 or g.2215.peg.1302

3. Beta-Aminopropion Aldehyde:NAD+ Oxidoreductase
   beta-Aminopropion aldehyde + H2O + NAD+ → beta-alanine + 2 H+ + NADH  (cytoplasm)
   Genes: g.2215.peg.1302 or g.2215.peg.483

Genes: g.2215.peg.1302, g.2215.peg.483, g.2215.peg.1011